MGYG000311580.gff (ParkinsonLab/ChickenGIT_modeling): thiazole component of thiamine diphosphate biosynthesis II
Organism: an organism or community that the file does not name
3 reactions and 3 genes.

- Pyruvate + H+ + Glyceraldehyde3-phosphate → CO2 + 1-deoxy-D-xylulose5-phosphate in the cytosol. 1-Deoxy-D-xylulose-5-phosphate pyruvate-lyase (carboxylating) (EC 2.2.1.7, 4.1.3.37), encoded by MGYG000311580_22_10569_12260.
- L-Cysteine + a [ThiI sulfur-carrier protein]-L-cysteine → L-Alanine + a ThiI persulfide in the cytosol. RXN-9787 (EC 2.8.1.7), encoded by MGYG000311580_1_150155_148989 or MGYG000311580_7_62338_61211.
- 2 Reducedferredoxin + a ThiI persulfide + Adenylated-ThiS-Proteins → AMP + 2 Oxidizedferredoxin + a [ThiI sulfur-carrier protein]-L-cysteine + C-terminal Gly-NH-CH(2)-C(O)SH residue in the cytosol. RXN-9788 (EC 2.8.1.7), encoded by MGYG000311580_1_150155_148989 or MGYG000311580_7_62338_61211.

Genes: MGYG000311580_22_10569_12260, MGYG000311580_1_150155_148989, MGYG000311580_7_62338_61211